cochliobolus_maize_leaf_community (niazchebuet/mazie_CH): Pentose phosphate pathway
Organism: an organism or community that the file does not name
64 reactions and 39 genes.
The model file names no subsystems; reactions are grouped by the subsystem or pathway that their identifiers have in BiGG, VMH, KEGG or MetaCyc, so a group may be only a fragment of its pathway.

1. 6-Phosphogluconolactonase, EC 3.1.1.31
   D-Glucono-1,5-lactone 6-phosphate + H2O -> 6-Phospho-D-gluconate  (cytosol)
   Genes: 310002
   Rhea 12556, 12557; KEGG R02035; MetaNetX MNXR102539

2. Phosphogluconate dehydrogenase (decarboxylating), EC 1.1.1.44
   NADP+ + 6-Phospho-D-gluconate -> NADPH + D-Ribulose 5-phosphate + CO2  (cytosol)
   Genes: 358171
   Rhea 10116, 10117; KEGG R01528; MetaNetX MNXR100389

3. Ribose-5-phosphate isomerase, EC 5.3.1.6
   D-Ribose 5-phosphate <-> D-Ribulose 5-phosphate  (cytosol)
   Genes: 266539
   MetaNetX MNXR104084

4. Transketolase, EC 2.2.1.1
   D-Ribose 5-phosphate + D-Xylulose 5-phosphate <-> Sedoheptulose 7-phosphate + D-Glyceraldehyde 3-phosphate  (cytosol)
   Genes: 228148
   Rhea 27626, 27627; KEGG R01830; MetaNetX MNXR104868, MNXR104869

5. Transaldolase, EC 2.2.1.2
   Sedoheptulose 7-phosphate + D-Glyceraldehyde 3-phosphate <-> D-Erythrose 4-phosphate + beta-D-Fructose 6-phosphate  (cytosol)
   Genes: 303621
   Rhea 17053, 17054; KEGG R01827; MetaNetX MNXR104715

6. Transketolase, EC 2.2.1.1
   D-Erythrose 4-phosphate + D-Xylulose 5-phosphate <-> beta-D-Fructose 6-phosphate + D-Glyceraldehyde 3-phosphate  (cytosol)
   Rhea 27626, 27627; KEGG R01830; MetaNetX MNXR104868, MNXR104869

7. 3-hydroxyacyl-CoA dehydrogenase, EC 1.1.1.35
   3-hydroxydecanoyl-CoA + NAD+ -> 3-oxodecanoyl-CoA + NADH  (compartment p)
   Genes: 227512
   Rhea 10116, 10117; KEGG R01528, R05066; MetaNetX MNXR100389, MNXR100663

8. 3-hydroxyacyl-CoA dehydrogenase, EC 1.1.1.35
   3-hydroxyoctadecanoyl-CoA + NAD+ -> 3-oxooctadecanoyl-CoA + NADH  (compartment p)
   Genes: 227512
   Rhea 10116, 10117; KEGG R01528, R05066; MetaNetX MNXR100389, MNXR100663

9. 3-hydroxyacyl-CoA dehydrogenase, EC 1.1.1.35
   3-hydroxybutanoyl-CoA + NAD+ -> Acetoacetyl coenzyme A + NADH  (compartment p)
   Genes: 227512
   Rhea 10116, 10117; KEGG R01528, R05066; MetaNetX MNXR100389, MNXR100663

10. 3-hydroxyacyl-CoA dehydrogenase, EC 1.1.1.35
   3-hydroxyhexadecanoyl-CoA + NAD+ -> 3-oxohexadecanoyl-CoA + NADH  (compartment p)
   Genes: 227512
   Rhea 10116, 10117; KEGG R01528, R05066; MetaNetX MNXR100389, MNXR100663

11. 3-hydroxyacyl-CoA dehydrogenase, EC 1.1.1.35
   3-hydroxydodecanoyl-CoA + NAD+ -> 3-oxododecanoyl-CoA + NADH  (compartment p)
   Genes: 227512
   Rhea 10116, 10117; KEGG R01528, R05066; MetaNetX MNXR100389, MNXR100663

12. D-glucose acceptor 1-oxidoreductase
   Alpha-Glucose + Acceptor <-> D-Glucono-1,5-Lactone + Donor-H2  (cytosol)
   Genes: GRMZM2G434500

13. D-Glucono-1,5-lactone lactonohydrolase
   H2O + D-Glucono-1,5-Lactone -> D-Gluconic Acid  (cytosol)

14. ATP D-Gluconate 6-phosphotransferase
   ATP + D-Gluconic Acid -> ADP + 6-Phospho-D-Gluconate  (cytosol)
   Genes: GRMZM2G300258

15. 6-phospho-D-gluconate NADP+ 2-oxidoreductase (decarboxylating)
   6-Phospho-D-Gluconate + NADP -> D-Ribulose 5-Phosphate + CO2 + H+ + NADPH  (cytosol)
   Genes: GRMZM2G145715 or GRMZM2G127798 or GRMZM2G002656 or GRMZM2G413647 or AC209860.3_FGP004 or GRMZM2G398473 or pgd2 or GRMZM2G431708 or GRMZM2G074454 or GRMZM2G014813 or GRMZM2G440208 or GRMZM2G153984 or GRMZM2G068665 or pdh1 or GRMZM2G006620 or GRMZM5G818186 or GRMZM5G848696

16. D-ribose-5-phosphate aldose-ketose-isomerase
   D-Ribose 5-Phosphate <-> D-Ribulose 5-Phosphate  (cytosol)
   Genes: GRMZM2G104070

17. D-Ribulose-5-phosphate 3-epimerase
   D-Ribulose 5-Phosphate <-> D-Xylulose 5-Phosphate  (cytosol)
   Genes: GRMZM2G026807

18. D-Xylulose 5-phosphate D-glyceraldehyde-3-phosphate-lyase (adding phosphate  acetyl-phosphate-forming)
   Orthophosphate + D-Xylulose 5-Phosphate -> H2O + Acetyl Phosphate + D-Glyceraldehyde 3-Phosphate  (cytosol)
   Genes: NP_001146679

19. Sedoheptulose-7-phosphate D-glyceraldehyde-3-phosphate glycolaldehyde transferase
   D-Sedoheptulose-7-P + D-Glyceraldehyde 3-Phosphate <-> D-Ribose 5-Phosphate + D-Xylulose 5-Phosphate  (cytosol)
   Genes: GRMZM2G033208

20. D-glucose acceptor 1-oxidoreductase
   Alpha-Glucose + Acceptor <-> D-Glucono-1,5-Lactone + Donor-H2  (d)
   Genes: GRMZM2G434500

21. D-Glucono-1,5-lactone lactonohydrolase
   H2O + D-Glucono-1,5-Lactone -> D-Gluconic Acid  (d)

22. ATP D-Gluconate 6-phosphotransferase
   ATP + D-Gluconic Acid -> ADP + 6-Phospho-D-Gluconate  (d)
   Genes: GRMZM2G300258

23. 6-phospho-D-gluconate NADP+ 2-oxidoreductase (decarboxylating)
   6-Phospho-D-Gluconate + NADP -> D-Ribulose 5-Phosphate + CO2 + H+ + NADPH  (d)
   Genes: GRMZM2G145715 or GRMZM2G127798 or GRMZM2G002656 or GRMZM2G413647 or AC209860.3_FGP004 or GRMZM2G398473 or pgd2 or GRMZM2G431708 or GRMZM2G074454 or GRMZM2G014813 or GRMZM2G440208 or GRMZM2G153984 or GRMZM2G068665 or pdh1 or GRMZM2G006620 or GRMZM5G818186 or GRMZM5G848696

24. D-ribose-5-phosphate aldose-ketose-isomerase
   D-Ribose 5-Phosphate <-> D-Ribulose 5-Phosphate  (d)
   Genes: GRMZM2G104070

25. D-Ribulose-5-phosphate 3-epimerase
   D-Ribulose 5-Phosphate <-> D-Xylulose 5-Phosphate  (d)
   Genes: GRMZM2G026807

26. D-Xylulose 5-phosphate D-glyceraldehyde-3-phosphate-lyase (adding phosphate  acetyl-phosphate-forming)
   Orthophosphate + D-Xylulose 5-Phosphate -> H2O + Acetyl Phosphate + D-Glyceraldehyde 3-Phosphate  (d)
   Genes: NP_001146679

27. Sedoheptulose-7-phosphate D-glyceraldehyde-3-phosphate glycolaldehyde transferase
   D-Sedoheptulose-7-P + D-Glyceraldehyde 3-Phosphate <-> D-Ribose 5-Phosphate + D-Xylulose 5-Phosphate  (d)
   Genes: GRMZM2G033208

28. ATP D-ribose-5-phosphate diphosphotransferase
   ATP + D-Ribose 5-Phosphate -> AMP + 5-Phospho-Alpha-D-Ribose 1-Diphosphate  (d)
   Genes: GRMZM2G038791

29. D-glucose acceptor 1-oxidoreductase
   Alpha-Glucose + Acceptor <-> D-Glucono-1,5-Lactone + Donor-H2  (q)
   Genes: GRMZM2G434500

30. beta-D-Glucose NAD+ 1-oxoreductase
   NAD + Beta-D-Glucose <-> NADH + H+ + D-Glucono-1,5-Lactone  (q)
   Genes: GRMZM2G177077

31. ATP D-ribose 5-phosphotransferase
   D-Ribose + ATP <-> ADP + D-Ribose 5-Phosphate  (compartment p)
   Genes: GRMZM2G007630

32. ATP D-ribose-5-phosphate diphosphotransferase
   D-Ribose 5-Phosphate + ATP -> 5-Phospho-Alpha-D-Ribose 1-Diphosphate + AMP  (compartment p)
   Genes: GRMZM2G038791

33. D-ribose-5-phosphate aldose-ketose-isomerase
   D-Ribose 5-Phosphate <-> D-Ribulose 5-Phosphate  (compartment p)
   Genes: GRMZM2G104070

34. D-Ribulose-5-phosphate 3-epimerase
   D-Ribulose 5-Phosphate <-> D-Xylulose 5-Phosphate  (compartment p)
   Genes: GRMZM2G026807

35. D-Xylulose 5-phosphate D-glyceraldehyde-3-phosphate-lyase (adding phosphate  acetyl-phosphate-forming)
   Orthophosphate + D-Xylulose 5-Phosphate -> H2O + Acetyl Phosphate + D-Glyceraldehyde 3-Phosphate  (compartment p)
   Genes: NP_001146679

36. Sedoheptulose-7-phosphate D-glyceraldehyde-3-phosphate glycolaldehyde transferase
   D-Sedoheptulose-7-P + D-Glyceraldehyde 3-Phosphate <-> D-Ribose 5-Phosphate + D-Xylulose 5-Phosphate  (compartment p)
   Genes: GRMZM2G033208

37. D-Ribose 1,5-phosphomutase
   Alpha-D-Ribose 1-Phosphate <-> D-Ribose 5-Phosphate  (compartment p)

38. sedoheptulose-7-phosphate D-glyceraldehyde-3-phosphate glyceronetransferase
   D-Glyceraldehyde 3-Phosphate + D-Sedoheptulose-7-P <-> D-Fructose 6-Phosphate + D-Erythrose 4-Phosphate  (compartment p)
   Genes: GRMZM2G052989 or GRMZM2G134256 or GRMZM2G139550 or GRMZM2G134256 or GRMZM5G828312 or GRMZM2G139550 or GRMZM5G828312

39. ATP D-ribose 5-phosphotransferase
   D-Ribose + ATP <-> ADP + D-Ribose 5-Phosphate  (q)
   Genes: GRMZM2G007630

40. ATP D-ribose-5-phosphate diphosphotransferase
   D-Ribose 5-Phosphate + ATP -> AMP + 5-Phospho-Alpha-D-Ribose 1-Diphosphate  (q)
   Genes: GRMZM2G038791

41. D-ribose-5-phosphate aldose-ketose-isomerase
   D-Ribose 5-Phosphate <-> D-Ribulose 5-Phosphate  (q)
   Genes: GRMZM2G104070

42. D-Ribulose-5-phosphate 3-epimerase
   D-Ribulose 5-Phosphate <-> D-Xylulose 5-Phosphate  (q)
   Genes: GRMZM2G026807

43. D-Xylulose 5-phosphate D-glyceraldehyde-3-phosphate-lyase (adding phosphate  acetyl-phosphate-forming)
   Orthophosphate + D-Xylulose 5-Phosphate -> H2O + Acetyl Phosphate + D-Glyceraldehyde 3-Phosphate  (q)
   Genes: NP_001146679

44. Sedoheptulose-7-phosphate D-glyceraldehyde-3-phosphate glycolaldehyde transferase
   D-Sedoheptulose-7-P + D-Glyceraldehyde 3-Phosphate <-> D-Ribose 5-Phosphate + D-Xylulose 5-Phosphate  (q)
   Genes: GRMZM2G033208

45. D-Ribose 1,5-phosphomutase
   Alpha-D-Ribose 1-Phosphate <-> D-Ribose 5-Phosphate  (q)

46. sedoheptulose-7-phosphate D-glyceraldehyde-3-phosphate glyceronetransferase
   D-Glyceraldehyde 3-Phosphate + D-Sedoheptulose-7-P <-> D-Fructose 6-Phosphate + D-Erythrose 4-Phosphate  (q)
   Genes: GRMZM2G052989 or GRMZM2G134256 or GRMZM2G139550 or GRMZM2G134256 or GRMZM5G828312 or GRMZM2G139550 or GRMZM5G828312

47. beta-D-Glucose NAD+ 1-oxoreductase
   NAD + Beta-D-Glucose <-> H+ + NADH + D-Glucono-1,5-Lactone  (compartment p)
   Genes: GRMZM2G177077

48. D-glucose acceptor 1-oxidoreductase
   D-Glucono-1,5-Lactone + Donor-H2 -> Alpha-Glucose + Acceptor  (compartment p)
   Genes: GRMZM2G434500

49. 6-phospho-D-gluconate NADP+ 2-oxidoreductase (decarboxylating)
   6-Phospho-D-Gluconate + NADP -> D-Ribulose 5-Phosphate + H+ + CO2 + NADPH  (mitochondrion)
   Genes: GRMZM2G145715 or GRMZM2G127798 or GRMZM2G002656 or GRMZM2G413647 or AC209860.3_FGP004 or GRMZM2G398473 or pgd2 or GRMZM2G431708 or GRMZM2G074454 or GRMZM2G014813 or GRMZM2G440208 or GRMZM2G153984 or GRMZM2G068665 or pdh1 or GRMZM2G006620 or GRMZM5G818186 or GRMZM5G848696

50. 6-phospho-D-gluconate NADP+ 2-oxidoreductase (decarboxylating)
   6-Phospho-D-Gluconate + NADP -> D-Ribulose 5-Phosphate + H+ + CO2 + NADPH  (nucleus)
   Genes: GRMZM2G145715 or GRMZM2G127798 or GRMZM2G002656 or GRMZM2G413647 or AC209860.3_FGP004 or GRMZM2G398473 or pgd2 or GRMZM2G431708 or GRMZM2G074454 or GRMZM2G014813 or GRMZM2G440208 or GRMZM2G153984 or GRMZM2G068665 or pdh1 or GRMZM2G006620 or GRMZM5G818186 or GRMZM5G848696

51. beta-D-Glucose-6-phosphate NADP+ 1-oxoreductase
   NADP + Beta-D-Glucose 6-Phosphate -> H+ + NADPH + D-6-P-Glucono-Delta-Lactone  (cytosol)
   Genes: GRMZM2G031107

52. beta-D-Glucose-6-phosphate NADP+ 1-oxoreductase
   Beta-D-Glucose 6-Phosphate + NADP -> H+ + NADPH + D-6-P-Glucono-Delta-Lactone  (compartment p)
   Genes: GRMZM2G031107

53. 6-Phospho-D-glucono-1,5-lactone lactonohydrolase
   H2O + D-6-P-Glucono-Delta-Lactone -> 6-Phospho-D-Gluconate  (compartment p)
   Genes: GRMZM2G136918 or GRMZM2G148769

54. 6-phospho-D-gluconate NADP+ 2-oxidoreductase (decarboxylating)
   6-Phospho-D-Gluconate + NADP -> H+ + NADPH + CO2 + D-Ribulose 5-Phosphate  (compartment p)
   Genes: GRMZM2G145715 or GRMZM2G127798 or GRMZM2G002656 or GRMZM2G413647 or AC209860.3_FGP004 or GRMZM2G398473 or pgd2 or GRMZM2G431708 or GRMZM2G074454 or GRMZM2G014813 or GRMZM2G440208 or GRMZM2G153984 or GRMZM2G068665 or pdh1 or GRMZM2G006620 or GRMZM5G818186 or GRMZM5G848696

55. beta-D-Glucose-6-phosphate NADP+ 1-oxoreductase
   NADP + Beta-D-Glucose 6-Phosphate -> H+ + NADPH + D-6-P-Glucono-Delta-Lactone  (d)
   Genes: GRMZM2G031107

56. beta-D-Glucose-6-phosphate NADP+ 1-oxoreductase
   Beta-D-Glucose 6-Phosphate + NADP -> H+ + NADPH + D-6-P-Glucono-Delta-Lactone  (q)
   Genes: GRMZM2G031107

57. 6-Phospho-D-glucono-1,5-lactone lactonohydrolase
   H2O + D-6-P-Glucono-Delta-Lactone -> 6-Phospho-D-Gluconate  (q)
   Genes: GRMZM2G136918 or GRMZM2G148769

58. 6-phospho-D-gluconate NADP+ 2-oxidoreductase (decarboxylating)
   NADP + 6-Phospho-D-Gluconate -> CO2 + H+ + NADPH + D-Ribulose 5-Phosphate  (q)
   Genes: GRMZM2G145715 or GRMZM2G127798 or GRMZM2G002656 or GRMZM2G413647 or AC209860.3_FGP004 or GRMZM2G398473 or pgd2 or GRMZM2G431708 or GRMZM2G074454 or GRMZM2G014813 or GRMZM2G440208 or GRMZM2G153984 or GRMZM2G068665 or pdh1 or GRMZM2G006620 or GRMZM5G818186 or GRMZM5G848696

59. 2-deoxy-D-ribose 1-phosphate 1,5-phosphomutase
   2-Deoxy-D-Ribose 1-Phosphate <-> 2-Deoxy-D-Ribose 5-Phosphate  (compartment p)

60. Deoxyribokinase
   ADP + 2-Deoxy-D-Ribose 5-Phosphate <-> Deoxyribose + ATP  (compartment p)
   Genes: GRMZM2G007630

61. 2-deoxy-D-ribose 1-phosphate 1,5-phosphomutase
   2-Deoxy-D-Ribose 1-Phosphate <-> 2-Deoxy-D-Ribose 5-Phosphate  (q)

62. Deoxyribokinase
   ADP + 2-Deoxy-D-Ribose 5-Phosphate <-> Deoxyribose + ATP  (q)
   Genes: GRMZM2G007630

63. Ribose 1-phosphokinase
   Alpha-D-Ribose 1-Phosphate <-> D-Ribose 1,5-Bisphosphate  (compartment p)

64. Ribose 1-phosphokinase
   Alpha-D-Ribose 1-Phosphate <-> D-Ribose 1,5-Bisphosphate  (q)